GCA_002222615.2 (dienerlab/2026_strain_course): folate transformations I
Organism: an organism or community that the file does not name
9 reactions and 6 genes.

1. 5-Methyltetrahydrofolate:L-homocysteine S-methyltransferase (rxn00693_c0), EC 2.1.1.13
   Homocysteine + 5-Methyltetrahydrofolate => L-Methionine + Tetrahydrofolate  (cytosol)
   Genes: CP022412_2_1914

2. Formate:tetrahydrofolate ligase (ADP-forming) (rxn00690_c0), EC 6.3.4.3
   ATP + Formate + Tetrahydrofolate => ADP + Phosphate + 10-Formyltetrahydrofolate  (cytosol)
   Genes: CP022412_2_2500

3. 10-Formyltetrahydrofolate amidohydrolase (rxn00691_c0), EC 3.5.1.10
   H2O + 10-Formyltetrahydrofolate => H+ + Formate + Tetrahydrofolate  (cytosol)
   Genes: CP022412_2_2978

4. 5,10-Methylenetetrahydrofolate:glycine hydroxymethyltransferase (rxn00692_c0), EC 2.1.2.1
   H2O + Glycine + 5-10-Methylenetetrahydrofolate <=> L-Serine + Tetrahydrofolate  (cytosol)
   Genes: CP022412_2_2501

5. 5,10-methylenetetrahydromethanopterin:glycine hydroxymethyltransferase (rxn15964_c0), EC 2.1.2.1
   L-Serine + H4MPT => H2O + Glycine + 5,10-Methylenetetrahydromethanopterin  (cytosol)
   Genes: CP022412_2_2501 Closed in the default model.

6. glycine synthase (rxn00908_c0), EC 1.4.4.2
   NAD + Glycine + Tetrahydrofolate => CO2 + NADH + NH3 + 5-10-Methylenetetrahydrofolate  (cytosol)
   Genes: CP022412_2_2300

7. 5,10-methylenetetrahydrofolate:NADP+ oxidoreductase (rxn00907_c0), EC 1.5.1.5
   NADP + 5-10-Methylenetetrahydrofolate <=> NADPH + 5-10-Methenyltetrahydrofolate  (cytosol)
   Genes: CP022412_2_3201

8. 5,10-Methenyltetrahydrofolate 5-hydrolase(decyclizing) (rxn01211_c0), EC 3.5.4.9
   H2O + 5-10-Methenyltetrahydrofolate <=> H+ + 10-Formyltetrahydrofolate  (cytosol)
   Genes: CP022412_2_3201

9. 5-methyltetrahydropteroyltri-L-glutamate:L-selenohomocysteine Se-methyltransferase (rxn16206_c0), EC 2.1.1.13
   5-Methyltetrahydropteroyltri-L-glutamate + Selenohomocysteine <=> Tetrahydropteroyltri-L-glutamate + Selenomethionine  (cytosol)
   Genes: CP022412_2_1914